Model Exported from COBRA Toolbox (felipeg210303/Bacillus_GEMs_Paper): Amino Acid Metabolism (part 2 of 2)
Organism: an organism or community that the file does not name
312 reactions and 1 gene.

162. L amino acid ligase  Ser Met
   ATP + L-Methionine + L-Serine => ADP + H+ + Phosphate + Ser Met  (cytoplasm)

163. L amino acid ligase  Thr Met
   ATP + L-Methionine + L-Threonine => ADP + H+ + Phosphate + Thr-Met  (cytoplasm)

164. L amino acid ligase  met met
   ATP + 2 L-Methionine => ADP + H+ + Met-Met + Phosphate  (cytoplasm)

165. L amino acid ligase  met phe
   ATP + L-Methionine + L-Phenylalanine => ADP + H+ + Met-Phe + Phosphate  (cytoplasm)

166. L amino acid ligase  Met Tyr
   ATP + L-Methionine + L-Tyrosine => ADP + H+ + Met-Tyr + Phosphate  (cytoplasm)

167. L amino acid ligase  met his
   ATP + L-Histidine + L-Methionine => ADP + H+ + Met-His + Phosphate  (cytoplasm)

168. Methionine adenosyltransferase, EC 2.5.1.6
   ATP + H2O + L-Methionine => S-Adenosyl-L-methionine + Phosphate + Diphosphate  (cytoplasm)

169. Adenosylmethionine decarboxylase, EC 4.1.1.50
   S-Adenosyl-L-methionine + H+ <=> S-Adenosylmethioninamine + CO2  (cytoplasm)

170. Spermine synthase, EC 2.5.1.16, 2.5.1.22
   S-Adenosylmethioninamine + Spermidine => 5-Methylthioadenosine + H+ + Spermine  (cytoplasm)

171. Spermidine acetyltransferase  spermine
   2 Acetyl-CoA + Spermine => 2 CoA + N1 N12 Diacetylspermine + 2 H+  (cytoplasm)

172. Cytosine 5 methyltransferase, EC 2.1.1.37
   S-Adenosyl-L-methionine + Cytosine <=> 5-Methylcytosine + S-Adenosyl-L-homocysteine + H+  (cytoplasm)

173. 5-methyltetrahydropteroyltriglutamate methyltransferase
   S-Adenosyl-L-homocysteine + H+ + 5 Methyltetrahydropteroyltri L glutamate <=> S-Adenosyl-L-methionine + Tetrahydropteroyltri L glutamate  (cytoplasm)

174. Homocysteine S-methyltransferase, EC 2.1.1, 2.1.1.10
   S-Adenosyl-L-methionine + L-Homocysteine => S-Adenosyl-L-homocysteine + H+ + L-Methionine  (cytoplasm)

175. Leucyl-tRNA synthetase, EC 6.1.1.4
   ATP + L-Leucine + TRNA(Leu) => AMP + L-Leucyl-tRNA(Leu) + Diphosphate  (cytoplasm)

176. L amino acid ligase  ser leu
   ATP + L-Leucine + L-Serine => ADP + H+ + Phosphate + Ser Leu  (cytoplasm)

177. L amino acid ligase  Thr Leu
   ATP + L-Leucine + L-Threonine => ADP + H+ + Phosphate + Thr-Leu  (cytoplasm)

178. L amino acid ligase  ser his
   ATP + L-Histidine + L-Serine => ADP + H+ + Phosphate + Ser His  (cytoplasm)

179. histidinol dehydrogenase (EC 1.1.1.23)
   H2O + L-Histidinal|L-histidinal + NAD+ <=> 2 H+ + L-Histidine + NADH  (cytoplasm)

180. histidinol dehydrogenase (EC 1.1.1.23)
   L-Histidinol + NAD+ <=> H+ + L-Histidinal|L-histidinal + NADH  (cytoplasm)

181. L-Ornithine:2-oxo-acidaminotransferase
   2-Oxoacid + Ornithine => L-Aminoacid | L-2-Aminoacid + L-Glutamate 5-semialdehyde  (cytoplasm)

182. Arginase (EC 3.5.3.1)
   L-Arginine + H2O <=> Ornithine + Urea  (cytoplasm)

183. Urease, EC 3.5.1.5
   H2O + 2 H+ + Urea => CO2 + 2 Ammonium  (cytoplasm)

184. Succinate-semialdehyde dehydrogenase (NADP), EC 1.2.1.16, 1.2.1.79
   H2O + NADP+ + Succinic semialdehyde => 2 H+ + NADPH + Succinate  (cytoplasm)

185. Cystathionine gamma-synthase (EC 2.5.1.48)
   Cystathionine|L-Cystathionine|cystathionine + H+ + Succinate <=> L-Cysteine + O-Succinyl-L-homoserine  (cytoplasm)

186. Homoserine O-succinyltransferase, EC 2.3.1.46
   L-Homoserine + Succinyl-CoA <=> CoA + O-Succinyl-L-homoserine  (cytoplasm)

187. O succinylhomoserine lyase  H2S, EC 2.5.1.-, 2.5.1.48
   Hydrogen sulfide + O-Succinyl-L-homoserine => L-Homocysteine + Succinate  (cytoplasm)

188. Homocysteine Methyltransferase, EC 2.1.1.10
   L-Homocysteine + S-Methyl-L-methionine => H+ + 2 L-Methionine  (cytoplasm)

189. Cystathionine beta-synthase (EC 4.2.1.22)
   L-Homocysteine + L-Serine <=> Cystathionine|L-Cystathionine|cystathionine + H2O  (cytoplasm)

190. Cystathionine gamma-lyase (EC 4.4.1.1)
   Cystathionine|L-Cystathionine|cystathionine + H2O => 2-Oxobutanoate + L-Cysteine + Ammonium  (cytoplasm)

191. Cystathionine beta-lyase (EC 4.4.1.8)
   Cystathionine|L-Cystathionine|cystathionine + H2O => L-Homocysteine + Ammonium + Pyruvate  (cytoplasm)

192. 5-methyltetrahydropteroyltriglutamate--homocysteine methyltransferase (EC 2.1.1.14)
   5-Methyltetrahydropteroyltri-L-glutamate + L-Homocysteine => L-Methionine + Tetrahydropteroyltri-L-glutamate  (cytoplasm)

193. Methionine synthase, EC 2.1.1.13
   5-Methyltetrahydrofolate + L-Homocysteine => H+ + L-Methionine + 5,6,7,8-Tetrahydrofolate  (cytoplasm)

194. GCC2, EC 2.1.2.10
   S aminomethyldihydrolipoamide + 5,6,7,8-Tetrahydrofolate => Dihydrolipoamide + 5,10-Methylenetetrahydrofolate + Ammonium  (cytoplasm)

195. Glutaryl-CoA:dihydrolipoamideS-succinyltransferase
   Dihydrolipoamide + Glutaryl-CoA <=> [Dihydrolipoyllysine-residuesuccinyltransferase]S-glutaryldihydrolipoyllysine + CoA  (cytoplasm)

196. 2-Oxoadipate:lipoamde2-oxidoreductase(decarboxylatingandacceptor-succinylating)
   2-Oxoadipate + Lipoamide <=> [Dihydrolipoyllysine-residuesuccinyltransferase]S-glutaryldihydrolipoyllysine + CO2  (cytoplasm)

197. Dihydrolipoamide acyltransferase component of branched-chain alpha-keto acid dehydrogenase complex (EC 2.3.1.168)
   2-Methylbutanoyl-CoA + Dihydrolipoamide <=> CoA + [Dihydrolipoyllysine-residue (2-methylpropanoyl)transferase] S-(2-methylbutanoyl)dihydrolipoyllysine|S-(2-Methylbutanoyl)-dihydr... <Preview truncated at 128 characters>  (cytoplasm)

198. Dihydrolipoamide acyltransferase component of branched-chain alpha-keto acid dehydrogenase complex (EC 2.3.1.168)
   Dihydrolipoamide + Isovaleryl-CoA <=> CoA + [Dihydrolipoyllysine-residue (2-methylpropanoyl)transferase] S-(3-methylbutanoyl)dihydrolipoyllysine|S-(3-Methylbutanoyl)-dihydr... <Preview truncated at 128 characters>  (cytoplasm)

199. Glycine cleavage complex, EC 2.1.2.10
   S Aminomethyldihydrolipoylprotein + 5,6,7,8-Tetrahydrofolate => Dihydrolipolprotein + 5,10-Methylenetetrahydrofolate + Ammonium  (cytoplasm)

200. Glycine-cleavage complex, EC 1.8.1.4
   Dihydrolipolprotein + NAD+ => H+ + Lipoylprotein + NADH  (cytoplasm)

201. [protein]-S8-aminomethyldihydrolipoyllysine:tetrahydrofolateaminomethyltransferase(ammonia-forming)
   [Protein]-S8-aminomethyldihydrolipoyllysine + 5,6,7,8-Tetrahydrofolate => Dihydrolipoylprotein + 5,10-Methylenetetrahydrofolate + Ammonium  (cytoplasm)

202. Cystathionine beta synthase, EC 4.2.1.22
   L-Homocysteine + L-Serine => L-Cystathionine + H2O  (cytoplasm)

203. Cystathionine b-lyase, EC 4.4.1.8
   L-Cystathionine + H2O => L-Homocysteine + Ammonium + Pyruvate  (cytoplasm)

204. O succinylhomoserine lyase  methanethiol, EC 4.2.99.9
   Methanethiol + O-Succinyl-L-homoserine => H+ + L-Methionine + Succinate  (cytoplasm)

205. O succinylhomoserine lyase  elimination   reversible, EC 2.5.1.48, 4.2.99.9, 4.3.1
   H2O + O-Succinyl-L-homoserine => 2-Oxobutanoate + H+ + Ammonium + Succinate  (cytoplasm)

206. Succinate-semialdehyde dehydrogenase (NAD), EC 1.2.1.16, 1.2.1.24
   H2O + NAD+ + Succinic semialdehyde => 2 H+ + NADH + Succinate  (cytoplasm)

207. Phosphoserine phosphatase (L-serine), EC 3.1.3.3
   H2O + O-Phospho-L-serine => Phosphate + L-Serine  (cytoplasm)

208. L-serinehydro-lyase, EC 4.3.1.17
   L-Serine => Dehydroalanine + H2O  (cytoplasm)

209. Aminoglycoside 6-adenylyltransferase (EC 2.7.7.-)
   ATP + H+ + L-Serine => Diphosphate + (L-Seryl)adenylate  (cytoplasm)

210. L amino acid ligase  Ser Val
   ATP + L-Serine + L-Valine => ADP + H+ + Phosphate + Ser Val  (cytoplasm)

211. L amino acid ligase  Ser Ile
   ATP + L-Isoleucine + L-Serine => ADP + H+ + Phosphate + Ser Ile  (cytoplasm)

212. L amino acid  ser phe
   ATP + L-Phenylalanine + L-Serine => ADP + H+ + Phosphate + Ser Phe  (cytoplasm)

213. L amino acid ligase  Ser Tyr
   ATP + L-Serine + L-Tyrosine => ADP + H+ + Phosphate + Ser Tyr  (cytoplasm)

214. L amino acid ligase  Ser Ser
   ATP + 2 L-Serine => ADP + H+ + Phosphate + Ser Ser  (cytoplasm)

215. Serine O-acetyltransferase, EC 2.3.1.30
   Acetyl-CoA + L-Serine <=> O-Acetyl-L-serine + CoA  (cytoplasm)

216. O-acetyl-L-serine sulfhydrylase, EC 2.5.1.47
   O-Acetyl-L-serine + Thiosulfate => Acetate + S-Sulfo-L-cysteine  (cytoplasm)

217. Seryl-tRNA synthetase, EC 6.1.1.11
   ATP + L-Serine + TRNA(Ser) => AMP + Diphosphate + L-Seryl-tRNA(Ser)  (cytoplasm)

218. Seryl-tRNA synthetase (selenocystein), EC 6.1.1.11
   ATP + L-Serine + TRNA(SeCys) => AMP + Diphosphate + L-Seryl-tRNA(Sec)  (cytoplasm)

219. Tryptophan synthase (indole), EC 4.2.1.122, 4.2.1.20
   Indole + L-Serine => H2O + L-Tryptophan  (cytoplasm)

220. L-serine deaminase, EC 4.3.1.15, 4.3.1.17, 4.3.1.19
   L-Serine => Ammonium + Pyruvate  (cytoplasm)

221. D-alanine aminotransferase (EC 2.6.1.21) (D-aspartate aminotransferase) (D-amino acid aminotransferase) (D-amino acid transamina... <Preview truncated at 128 characters>
   4-Hydroxy-2-oxoglutarate|4-Hydroxy-2-oxoglutaric acid|D-4-Hydroxy-2-oxoglutarate + D-Aspartate <=> 4-Hydroxy-L-glutamate + Oxaloacetate  (cytoplasm)

222. Delta-1-pyrroline-5-carboxylate dehydrogenase (EC 1.5.1.12)
   4-Hydroxy-L-glutamate + 2 H+ + NADH <=> H2O + L-4-Hydroxyglutamate semialdehyde|L-4-Hydroxyglutamatesemialdehyde + NAD+  (cytoplasm)

223. Dihydroxy acid dehydratase  2 3 dihydroxy 3 methylpentanoate
   (R)-2,3-Dihydroxy-3-methylpentanoate => R 2 Oxo 3 methylpentanoate + H2O  (cytoplasm)

224. Isoleucine dehydrogenase, EC 1.4.1.20, 1.4.1.9
   H2O + L-Isoleucine + NAD+ <=> R 2 Oxo 3 methylpentanoate + H+ + NADH + Ammonium  (cytoplasm)

225. Phosphoadenylyl-sulfate reductase (thioredoxin), EC 1.8.4.8
   3-Phosphoadenylyl sulfate + Reduced thioredoxin => 2 H+ + Adenosine 3,5-bisphosphate + Sulfite + Oxidized thioredoxin  (cytoplasm)

226. 1 2 dihydroxy 3 keto 5 methylthiopentene dioxygenase  3 methylthiopropionate
   1 2 dihydroxy 3 keto 5 methylthiopentene + O2 => 3 Methylthiopropionate + Carbon monoxide + Formate  (cytoplasm)

227. Spermidine acetyltransferase, EC 2.3.1.57
   Acetyl-CoA + Spermidine => N1-Acetylspermidine + CoA + H+  (cytoplasm)

228. Alanyl aminopeptidase (cys-gly), EC 3.4.11.1, 3.4.11.2, 3.4.11.23
   Cys Gly + H2O => L-Cysteine + Glycine  (cytoplasm)

229. Aminopeptidase (pro-gly)
   H2O + L-Prolinylglycine => Glycine + L-Proline  (cytoplasm)

230. GUANIDINOBUTANAMIDE-NH3-RXN, EC 3.5.1.4
   4 Guanidinobutanamide + H2O => 4 Guanidinobutanoate + Ammonium  (cytoplasm)

231. Amidase, EC 3.5.1.4
   H2O + Indole 3 acetamide => Indole 3 acetate + Ammonium  (cytoplasm)

232. Amidase, EC 3.5.1.4
   Acetamide + H2O => Acetate + Ammonium  (cytoplasm)

233. 3 hydroxyisobutyryl CoA hydrolase, EC 3.1.2.4
   H2O + S 3 Hydroxyisobutyryl CoA => 3-Hydroxy-2-methylpropanoate + CoA + 2 H+  (cytoplasm)

234. 3 hydroxyisobutyrate dehydrogenase
   3-Hydroxy-2-methylpropanoate + NAD+ => 2-Methyl-3-oxopropanoate + H+ + NADH  (cytoplasm)

235. Methylmalonate semialdehyde dehydrogenase, EC 1.2.1.27
   2-Methyl-3-oxopropanoate + CoA + NAD+ => CO2 + NADH + Propanoyl-CoA  (cytoplasm)

236. 5 deoxyribos 5 ylhomocysteinase, EC 4.4.1.21
   H2O + S-Ribosyl-L-homocysteine => L-Homocysteine + D-Ribose  (cytoplasm)
   Genes: GAP

237. Sulfinoalanine decarboxylase, EC 4.1.1.15, 4.1.1.29
   L-Cysteate => CO2 + Taurine  (cytoplasm)
   Genes: GAP

238. Methylmalonyl-CoA epimerase, EC 5.1.99.1
   (R)-Methylmalonyl-CoA <=> (S)-Methylmalonyl-CoA  (cytoplasm)

239. 3-hydroxy-1-pyrroline-5-carboxylate dehydrogenase, EC 1.5.1.12
   L 1 Pyrroline 3 hydroxy 5 carboxylate + 2 H2O + NAD+ => 4-Hydroxy-L-glutamate + 2 H+ + NADH  (cytoplasm)

240. D alanyl aminopeptidase, EC 3.4.13.22
   D-Alanyl-D-alanine + H2O => 2 D-Alanine  (extracellular space)

241. Isoleucyl-tRNA synthetase, EC 6.1.1.5
   ATP + L-Isoleucine + TRNA(Ile) => AMP + L-Isoleucyl-tRNA(Ile) + Diphosphate  (cytoplasm)

242. S-ribosylhomocysteine cleavage enzyme, EC 4.4.1.21
   S-Ribosyl-L-homocysteine => 4,5-dihydroxy-2,3-pentanedione + L-Homocysteine  (cytoplasm)

243. Valyl-tRNA synthetase, EC 6.1.1.9
   ATP + TRNA(Val) + L-Valine => AMP + Diphosphate + L-Valyl-tRNA(Val)  (cytoplasm)

244. Methylmalonate-semialdehyde dehydrogenase (propanol), EC 1.2.1.87
   CoA + NAD+ + Propanal => H+ + NADH + Propanoyl-CoA  (cytoplasm)

245. Methylmalonate-semialdehyde dehydrogenase (malonic semialdehyde), EC 1.2.1, 1.2.1.18, 1.2.1.27
   CoA + Malonate semialdehyde + NAD+ => Acetyl-CoA + CO2 + NADH  (cytoplasm)

246. Putative phosphinothricin acetyltransferase ywnh (PPT N-acetyltransferase) (EC 2.3.1.183)
   Acetyl-CoA + Demethylphosphinothricin|(2S)-2-Amino-4-(hydroxyphosphinyl)butanoic acid => CoA + N-Acetyldemethylphosphinothricin|N-Adpt  (cytoplasm)

247. Putative phosphinothricin acetyltransferase ywnh (PPT N-acetyltransferase) (EC 2.3.1.183)
   Acetyl-CoA + Glufosinate|Phosphinothricin|2-Amino-4-(hydroxymethylphosphinyl)butanoic acid <=> CoA + N-Acetylphosphinothricin|L-N-Acetylphosphinothricin|N-Acetyl-L-Glufosinate|N-Acetylphinothricin  (cytoplasm)

248. Methylmalonate semialdehyde dehydrogenase  acylating
   CoA + S Methylmalonate semialdehyde + NAD+ => CO2 + NADH + Propanoyl-CoA  (cytoplasm)

249. Succinylglutamic semialdehyde dehydrogenase, EC 1.2.1.71
   H2O + NAD+ + N2-Succinyl-L-glutamate 5-semialdehyde => 2 H+ + NADH + N2-Succinyl-L-glutamate  (cytoplasm)

250. Dihydroxy-acid dehydratase (2,3-dihydroxy-3-methylbutanoate), EC 4.2.1.9
   (R)-2,3-Dihydroxy-3-methylbutanoate => 3-Methyl-2-oxobutanoate + H2O  (cytoplasm)

251. 3-deoxy-D-arabino-heptulosonate 7-phosphate synthetase, EC 2.5.1.54
   D-Erythrose 4-phosphate + H2O + Phosphoenolpyruvate => 2-Dehydro-3-deoxy-D-arabino-heptonate 7-phosphate + Phosphate  (cytoplasm)

252. 3-dehydroquinate synthase, EC 4.2.3.4
   2-Dehydro-3-deoxy-D-arabino-heptonate 7-phosphate => 3-Dehydroquinate + Phosphate  (cytoplasm)

253. 3-dehydroquinate dehydratase, irreversible, EC 4.2.1.10
   3-Dehydroquinate <=> 3-Dehydroshikimate + H2O  (cytoplasm)

254. Shikimate dehydrogenase, EC 1.1.1.25, 1.1.1.282
   3-Dehydroshikimate + H+ + NADPH <=> NADP+ + Shikimate  (cytoplasm)

255. Shikimate kinase, EC 2.7.1.71
   ATP + Shikimate => ADP + H+ + Shikimate 5-phosphate  (cytoplasm)

256. 3-phosphoshikimate 1-carboxyvinyltransferase, EC 2.5.1.19
   Phosphoenolpyruvate + Shikimate 5-phosphate <=> 5-O-(1-Carboxyvinyl)-3-phosphoshikimate + Phosphate  (cytoplasm)

257. Chorismate synthase, EC 4.2.3.5
   5-O-(1-Carboxyvinyl)-3-phosphoshikimate => Chorismate + Phosphate  (cytoplasm)

258. Chorismate mutase, EC 5.4.99.5
   Chorismate => Prephenate  (cytoplasm)

259. Prephenate dehydratase, EC 1.3.1.12
   NAD+ + Prephenate => 3-(4-Hydroxyphenyl)pyruvate + CO2 + NADH  (cytoplasm)

260. Prephenate dehydratase, EC 4.2.1.51, 4.2.1.91
   H+ + Prephenate => CO2 + H2O + Phenylpyruvate  (cytoplasm)

261. Phosphoglycerate dehydrogenase, EC 1.1.1.95
   3-Phospho-D-glycerate + NAD+ <=> 3-Phosphohydroxypyruvate + H+ + NADH  (cytoplasm)

262. 4-hydroxyphenylacetate 3-monooxygenase (EC 1.14.13.3), EC 1.14.14.9
   3-Hydroxyphenylacetate + H+ + NADH + O2 => 3,4-Dihydroxyphenylacetate|3,4-Dihydroxyphenylacetic acid|3,4-Dihydroxyphenyl acetate|3,4-Dihydroxyphenyl acetic acid|Homoprotoc... <Preview truncated at 128 characters> + H2O + NAD+  (cytoplasm)

263. Succinyl-diaminopimelate desuccinylase, EC 3.5.1.18
   H2O + N-Succinyl-LL-2,6-diaminoheptanedioate => LL-2,6-Diaminoheptanedioate + Succinate  (cytoplasm)

264. Tyrosyl-tRNA synthetase, EC 6.1.1.1
   ATP + TRNA(Tyr) + L-Tyrosine => AMP + Diphosphate + L-Tyrosyl-tRNA(Tyr)  (cytoplasm)

265. 3-hydroxyadipyl-CoA dehydrogenase
   (3S)-3-Hydroxyadipyl-CoA => Hydrogen + 3-Oxoadipyl-CoA  (cytoplasm)

266. Glutamyl-tRNA reductase, EC 1.2.1.70
   L-Glutamyl-tRNA(Glu) + H+ + NADPH => L-Glutamate 1-semialdehyde + NADP+ + TRNA (Glu)  (cytoplasm)

267. Betaine aldehyde dehydrogenase (EC 1.2.1.8)
   Betaine aldehyde + H2O + NAD+ => Glycine betaine + 2 H+ + NADH  (cytoplasm)

268. Glycerate kinase, EC 2.7.1.165, 2.7.1.31
   ATP + (R)-Glycerate => D-Glycerate 2-phosphate + ADP + H+  (cytoplasm)

269. 3-isopropylmalate dehydratase, EC 4.2.1.33
   3-Carboxy-2-hydroxy-4-methylpentanoate <=> 2-Isopropylmaleate + H2O  (cytoplasm)

270. 3-isopropylmalate dehydrogenase, EC 1.1.1.85
   3-Carboxy-2-hydroxy-4-methylpentanoate + NAD+ => 3-Carboxy-4-methyl-2-oxopentanoate + H+ + NADH  (cytoplasm)

271. (2R,3S)-3-isopropylmalate:NAD+oxidoreductase
   3-Carboxy-2-hydroxy-4-methylpentanoate + NAD+ => 4-Methyl-2-oxopentanoate + CO2 + H+ + NADH  (cytoplasm)

272. Phenylalanyl-tRNA synthetase, EC 6.1.1.20
   ATP + L-Phenylalanine + TRNA(Phe) => AMP + L-Phenylalanyl-tRNA(Phe) + Diphosphate  (cytoplasm)

273. Aminopeptidase
   Gly-Asn + H2O => L-Asparagine + Glycine  (cytoplasm)

274. Aminopeptidase
   Gly-Asp + H2O => L-Aspartate + Glycine  (cytoplasm)

275. Aminopeptidase
   H2O + Proline-histidine-glutamine tripeptide => L-Glutamate + L-Histidine + L-Proline  (cytoplasm)

276. Aminopeptidase
   H2O + Lysine-glutamine-glycine tripeptide => L-Glutamate + Glycine + L-Lysine  (cytoplasm)

277. Aminopeptidase
   Glycine-glycine-glutamine tripeptide + H2O => L-Glutamine + 2 Glycine  (cytoplasm)

278. Aminopeptidase
   H2O + Serine-glutamine-glycine tripeptide => L-Glutamate + Glycine + L-Serine  (cytoplasm)

279. Aminopeptidase
   Gly-Glu + H2O => L-Glutamate + Glycine  (cytoplasm)

280. Aminopeptidase
   Ala L asp L + H2O => L-Alanine + L-Aspartate  (cytoplasm)

281. Aminopeptidase
   Ala-Gln + H2O => L-Alanine + L-Glutamine  (cytoplasm)

282. Aminopeptidase
   Ala L glu L + H2O => L-Alanine + L-Glutamate  (cytoplasm)

283. Aminopeptidase
   Ala-L-Thr-L + H2O => L-Alanine + L-Threonine  (cytoplasm)

284. Threonyl-tRNA synthetase, EC 6.1.1.3
   ATP + L-Threonine + TRNA(Thr) => AMP + Diphosphate + L-Threonyl-tRNA(Thr)  (cytoplasm)

285. L-threonine deaminase, EC 4.3.1.19
   L-Threonine => 2-Oxobutanoate + Ammonium  (cytoplasm)

286. L amino acid ligase  Thr Thr
   ATP + 2 L-Threonine => ADP + H+ + Phosphate + Thr-Thr  (cytoplasm)

287. L amino acid ligase  Thr Phe
   ATP + L-Phenylalanine + L-Threonine => ADP + H+ + Phosphate + Thr-Phe  (cytoplasm)

288. L-threonine dehydrogenase, EC 1.1.1.103
   NAD+ + L-Threonine => L-2-Amino-3-oxobutanoate + H+ + NADH  (cytoplasm)

289. ATP:L-threonyl,bicarbonateadenylyltransferase
   ATP + H+ + Bicarbonate + L-Threonine => H2O + L-Threonylcarbamoyladenylate + Diphosphate  (cytoplasm)

290. Aminopeptidase
   Gly-Pro + H2O => Glycine + H+ + L-Proline  (cytoplasm)

291. Aminopeptidase
   H2O + H+ + Met-Ala => L-Alanine + L-Methionine  (cytoplasm)

292. Methylglutaconyl-CoA hydratase (EC 4.2.1.18)
   Hydroxymethylglutaryl CoA => 3-Methylglutaconyl-CoA|trans-3-Methylglutaconyl-CoA|3-methylglutaconyl-CoA + H2O  (cytoplasm)

293. 3-hydroxyacyl-CoA dehydratase (3-hydroxyisobutyryl-CoA) (mitochondria), EC 4.2.1.17
   2-Methylprop-2-enoyl-CoA + H2O => (S)-3-Hydroxyisobutyryl-CoA  (cytoplasm)

294. Nitrite Reductase (NADH), EC 1.7.1.15, 1.7.1.4
   5 H+ + 3 NADH + Nitrite => 2 H2O + 3 NAD+ + Ammonium  (cytoplasm)

295. Gamma glutamyltransferase, EC 3.4.19, 3.4.19.13
   Reduced glutathione + H2O => Cys Gly + L-Glutamate  (extracellular space)

296. Phosphoserine phosphatase  D serine, EC 3.1.3.3
   H2O + D-O-Phosphoserine => Phosphate + D-Serine  (cytoplasm)

297. D-serine deaminase, EC 4.3.1.18
   D-Serine => Ammonium + Pyruvate  (cytoplasm)

298. ATP phosphoribosyltransferase, EC 2.4.2.17
   ATP + 5-Phospho-alpha-D-ribose 1-diphosphate <=> Diphosphate + 1-(5-Phosphoribosyl)-ATP  (cytoplasm)

299. Phosphoribosyl-ATP pyrophosphatase, EC 3.6.1.31
   H2O + 1-(5-Phosphoribosyl)-ATP => H+ + Diphosphate + 1-(5-Phosphoribosyl)-AMP  (cytoplasm)

300. Phosphoribosyl AMP cyclohydrolase, EC 3.5.4.19
   H2O + H+ + 1-(5-Phosphoribosyl)-AMP => 1-(5-Phosphoribosyl)-5-[(5-phosphoribosylamino)methylideneamino]imidazole-4-carboxamide  (cytoplasm)

301. 1-(5-phosphoribosyl)-5-[(5-phosphoribosylamino)methylideneamino)imidazole-4-carboxamide isomerase, EC 5.3.1.16
   1-(5-Phosphoribosyl)-5-[(5-phosphoribosylamino)methylideneamino]imidazole-4-carboxamide <=> 5-[(5-phospho-1-deoxyribulos-1-ylamino)methylideneamino]-1-(5-phosphoribosyl)imidazole-4-carboxamide  (cytoplasm)

302. Probable cytosol aminopeptidase (EC 3.4.11.1) (Leucine aminopeptidase) (LAP) (Leucyl aminopeptidase)
   R-S-Cysteinylglycine + H2O => S-Substituted L-cysteine|R-S-Cysteine + Glycine  (cytoplasm)

303. Adenylyl-sulfate kinase, EC 2.7.1.25
   Adenosine 5-phosphosulfate + ATP <=> ADP + H+ + 3-Phosphoadenylyl sulfate  (cytoplasm)

304. Formylmethionine deformylase, EC 3.5.1.31
   N Formyl L methionine + H2O => Formate + L-Methionine  (cytoplasm)

305. Aliphatic amidase amiE (EC 3.5.1.4), EC 3.5.1.11
   2-Phenylacetamide + H2O + H+ <=> Ammonium + Phenylacetic acid  (cytoplasm)

306. Aliphatic amidase amiE (EC 3.5.1.4)
   Benzamide + H2O => Benzoate + Ammonium  (cytoplasm)

307. 5-oxo-L-prolineamidohydrolase(ATP-hydrolysing)
   5-Oxoproline|Pyroglutamic acid|5-Pyrrolidone-2-carboxylic acid|Pyroglutamate|5-Oxo-L-proline|L-Pyroglutamic acid|L-5-Pyrrolidone... <Preview truncated at 128 characters> + ATP + 2 H2O => ADP + L-Glutamate + Phosphate  (cytoplasm)

308. Sarcosine oxidase, EC 1.5.3.1
   H2O + O2 + Sarcosine => Formaldehyde + Glycine + Hydrogen peroxide  (cytoplasm)

309. Homoserine kinase, EC 2.7.1.39
   ATP + L-Homoserine => ADP + H+ + O-Phospho-L-homoserine  (cytoplasm)

310. Threonine synthase, EC 4.2.3.1
   H2O + O-Phospho-L-homoserine => Phosphate + L-Threonine  (cytoplasm)

311. Homoserine dehydrogenase  NADH   irreversible, EC 1.1.1.3
   L-Aspartate 4-semialdehyde + H+ + NADH <=> L-Homoserine + NAD+  (cytoplasm)

312. Homoserine dehydrogenase (NADPH), EC 1.1.1.3
   L-Homoserine + NADP+ <=> L-Aspartate 4-semialdehyde + H+ + NADPH  (cytoplasm)